AGORA2 Streptococcus pneumoniae INV104: Valine, leucine, and isoleucine metabolism
Organism: Streptococcus pneumoniae INV104
22 reactions and 12 genes.

reaction | equation | compartment | EC | gene rule | PMID
dihydroxy-acid dehydratase (2,3-dihydroxy-3-methylbutanoate) | (R)-2,3-Dihydroxy-3-methylbutanoate => 3-methyl-2-oxobutanoate + H2O | cytosol | 4.2.1.9 | 869269.3.2287.peg | -
3-methyl-2-oxobutanoate synthase | 3-Carboxy-3-hydroxy-4-methylpentanoate + CoA + H+ <=> 3-methyl-2-oxobutanoate + Acetyl-CoA + H2O | cytosol | 2.3.3.13, 4.1.3.12 | 869269.3.1363.peg or 869269.3.1364.peg | -
Valine Transaminase | 2-Oxoglutarate + L-valine <=> 3-methyl-2-oxobutanoate + L-glutamate | cytosol | 2.6.1.42, 2.6.1.6 | 869269.3.915_18.peg | -
Isoleucine Transaminase | 2-Oxoglutarate + L-isoleucine <=> 3-methyl-2-oxopentanoate + L-glutamate | cytosol | 2.6.1.42 | 869269.3.915_18.peg | -
2-oxoisovalerate dehydrogenase (acylating; 3-methyl-2-oxopentanoate) | 3-methyl-2-oxopentanoate + CoA + NAD+ => 2-methylbutanoyl-CoA(4-) + CO2 + NADH | cytosol | 1.2.1.25 | - | -
Leucine Transaminase | 2-Oxoglutarate + L-leucine <=> 4-methyl-2-oxopentanoate + L-glutamate | cytosol | 2.6.1.42, 2.6.1.6, 2.6.1.67 | 869269.3.915_18.peg | -
2-oxoisovalerate dehydrogenase (acylating; 4-methyl-2-oxopentaoate) | 4-methyl-2-oxopentanoate + CoA + NAD+ <=> CO2 + Isovaleryl-CoA + NADH | cytosol | 1.2.1.25 | - | -
(2R,3S)-3-methylmalate:NAD+ oxidoreductase | D-erythro-3-Methylmalate + NAD+ => 2-Oxobutanoate + CO2 + NADH | cytosol | - | 869269.3.1362.peg | -
(S)-2-Aceto-2-hydroxybutanoate pyruvate-lyase (carboxylating) | 2-Oxobutanoate + Hydroxy ethyl Thiamin diphosphate <=> (S)-2-Aceto-2-hydroxybutanoate + Thiamine diphosphate | cytosol | 2.2.1.6 | 869269.3.485_6.peg or 869269.3.486_7.peg | -
(S)-2-Aceto-2-hydroxybutanoate isomerase | (S)-2-Aceto-2-hydroxybutanoate <=> (R)-3-Hydroxy-3-methyl-2-oxopentanoate | cytosol | 1.1.1.86, 5.4.99.3 | INV104_RS02230 | -
(R)-2,3-Dihydroxy-3-methylpentanoate:NADP+ oxidoreductase | (R)-2,3-Dihydroxy-3-methylpentanoate + NADP+ <=> (R)-3-Hydroxy-3-methyl-2-oxopentanoate + H+ + NADPH | cytosol | 1.1.1.86 | INV104_RS02230 | -
ketol-acid reductoisomerase (2-Acetolactate) | (S)-2-Aceto-2-hydroxybutanoate + H+ + NADPH <=> (R)-2,3-Dihydroxy-3-methylpentanoate + NADP+ | cytosol | 1.1.1.86 | 869269.3.487.peg | -
Dihydroxy-acid dehydratase (2,3-dihydroxy-3-methylpentanoate) | (R)-2,3-Dihydroxy-3-methylpentanoate => 3-methyl-2-oxopentanoate + H2O | cytosol | 4.2.1.9 | 869269.3.2287.peg | -
pyruvatethiamin diphosphate acetaldehydetransferase | H+ + Pyruvate + Thiamine diphosphate => CO2 + Hydroxy ethyl Thiamin diphosphate | cytosol | 2.2.1.6 | INV104_RS02220 and INV104_RS02225 | -
2-Acetolactate pyruvate-lyase (carboxylating) | (S)-2-Acetolactate + Thiamine diphosphate <=> Hydroxy ethyl Thiamin diphosphate + Pyruvate | cytosol | 2.2.1.6 | 869269.3.485_6.peg or 869269.3.486_7.peg | -
3-isopropylmalate dehydrogenase (EC 1.1.1.85) | 3-Carboxy-2-hydroxy-4-methylpentanoate + NAD+ <=> 3-Carboxy-4-methyl-2-oxopentanoate + H+ + NADH | cytosol | 1.1.1.85 | 869269.3.1362.peg | -
2-Oxo-4-methyl-3-carboxypentanoate decarboxylation | 3-Carboxy-4-methyl-2-oxopentanoate + H+ => 4-methyl-2-oxopentanoate + CO2 | cytosol | 1.1.1.85 | - | -
3-isopropylmalate dehydratase | 3-Carboxy-2-hydroxy-4-methylpentanoate <=> 2-Isopropylmaleate + H2O | cytosol | 4.2.1.33 | 869269.3.1360_16.peg | -
2-isopropylmalate hydratase | 2-Isopropylmaleate + H2O <=> 3-Carboxy-3-hydroxy-4-methylpentanoate | cytosol | 4.2.1.33 | 869269.3.1360_16.peg | -
ketol-acid reductoisomerase (2,3-dihydroxy-3-methylbutanoate) | (R)-2,3-Dihydroxy-3-methylbutanoate + NADP+ <=> (S)-2-Acetolactate + H+ + NADPH | cytosol | 1.1.1.86 | 869269.3.487.peg | -
(S)-2-Acetolactate isomerase | (S)-2-Acetolactate <=> 2-Oxo-3-hydroxyisovalerate | cytosol | 5.4.99.3, 1.1.1.86 | 869269.3.487.peg | -
ketol-acid reductoisomerase (2,3-dihydroxy-3-methylbutanoate) | (R)-2,3-Dihydroxy-3-methylbutanoate + NADP+ <=> 2-Oxo-3-hydroxyisovalerate + H+ + NADPH | cytosol | 1.1.1.86 | 869269.3.487.peg | -